Mannan Metabolism in an organism or community that the file does not name
Subsystem of W292_S349.asm1 (Gibbons-Lab/2023_cdiff_venturelli), a genome-scale metabolic model of an organism or community that the file does not name. It holds 4 reactions and 1 gene.
The model file names no subsystems; reactions are grouped by the subsystem or pathway that their identifiers have in BiGG, VMH, KEGG or MetaCyc, so a group may be only a fragment of its pathway.

1. Hydrolysis of galactomannan
   Galactomannan(n=4 repeat units mannose, alpha-1,4 man) + 3 H2O -> D-Galactose + 3 D-Mannose  (cytosol)
   Genes: W292_S349_k141_67_177

2. Hydrolysis of galactomannan
   Galactomannan(n=6 repeat units mannose, alpha-1,4 man) + 5 H2O -> 2 D-Galactose + 4 D-Mannose  (cytosol)
   Genes: W292_S349_k141_67_177

3. Hydrolysis of glucomannan
   Glucomannan (n=4 repeat units, glc beta-1,4 man) + 3 H2O -> D-Glucose + 3 D-Mannose  (cytosol)
   Genes: W292_S349_k141_67_177

4. Hydrolysis of glucomannan
   Glucomannan (n=6 repeat units, glc beta-1,4 man) + 5 H2O -> 2 D-Glucose + 4 D-Mannose  (cytosol)
   Genes: W292_S349_k141_67_177